Pseudomonas_fluorescens_Pf-5_SEED_model (yw595/SEED): Arginine and proline metabolism
Organism: Pseudomonas fluorescens
38 reactions and 46 genes.
The model file names no subsystems; reactions are grouped by the subsystem or pathway that their identifiers have in BiGG, VMH, KEGG or MetaCyc, so a group may be only a fragment of its pathway.

1. rxn05126, EC 1.2.1.-
   H2O + NAD + gamma-glutamyl-gamma-butyraldehyde <=> NADH + 2 H+ + gamma-Glutamyl-GABA  (cytosol)
   Genes: peg.2382

2. gamma-glutamyl-gamma aminobutyric acid dehydrogenase, EC 1.2.1.-
   H2O + NADP + gamma-glutamyl-gamma-butyraldehyde <=> NADPH + 2 H+ + gamma-Glutamyl-GABA  (cytosol)
   Genes: peg.2382

3. L-Arginine carboxy-lyase, EC 4.1.1.19
   L-Arginine + H+ => CO2 + Agmatine  (cytosol)
   Genes: (peg.699) or (peg.887)

4. Agmatine iminohydrolase, EC 3.5.3.12
   H2O + Agmatine => NH3 + N-Carbamoylputrescine  (cytosol)
   Genes: peg.316

5. N-Carbamoylputrescine amidohydrolase, EC 3.5.1.53
   H2O + 2 H+ + N-Carbamoylputrescine => CO2 + NH3 + Putrescine  (cytosol)
   Genes: peg.315

6. Agmatine amidinohydrolase, EC 3.5.3.11
   H2O + Agmatine <=> Urea + Putrescine  (cytosol)
   Genes: peg.332

7. L-Arginine amidinohydrolase, EC 3.5.3.1
   H2O + L-Arginine <=> Ornithine + Urea  (cytosol)
   Genes: peg.4995

8. L-Ornithine carboxy-lyase, EC 4.1.1.17
   Ornithine + H+ => CO2 + Putrescine  (cytosol)
   Genes: peg.887

9. Carbamoyl-phosphate:L-ornithine carbamoyltransferase, EC 2.1.3.3
   Ornithine + Carbamoylphosphate <=> Phosphate + 2 H+ + Citrulline  (cytosol)
   Genes: (peg.4979) or (peg.4742)

10. N2-Acetyl-L-ornithine amidohydrolase, EC 3.5.1.16
   H2O + N-Acetylornithine <=> Acetate + Ornithine  (cytosol)
   Genes: (peg.3601) or (peg.6058)

11. N2-Acetyl-L-ornithine:L-glutamate N-acetyltransferase, EC 2.3.1.35
   L-Glutamate + N-Acetylornithine <=> Ornithine + N-Acetyl-L-glutamate  (cytosol)
   Genes: peg.4891

12. L-Ornithine ammonia-lyase(cyclizing), EC 4.3.1.12
   Ornithine => NH3 + H+ + L-Proline  (cytosol)
   Genes: (peg.3724) or (peg.1072)

13. L-Proline:NAD+ 5-oxidoreductase, EC 1.5.1.2
   NAD + L-Proline <=> NADH + H+ + 1-Pyrroline-5-carboxylate  (cytosol)
   Genes: peg.5953

14. Proline dehydrogenase, EC 1.5.99.8
   FAD + L-Proline <=> FADH2 + 1-Pyrroline-5-carboxylate  (cytosol)
   Genes: peg.509

15. L-Proline:NADP+ 5-oxidoreductase, EC 1.5.1.2
   NADP + L-Proline <=> NADPH + H+ + 1-Pyrroline-5-carboxylate  (cytosol)
   Genes: peg.5953

16. ATP:N-acetyl-L-glutamate 5-phosphotransferase, EC 2.7.2.8
   ATP + H+ + N-Acetyl-L-glutamate <=> ADP + n-acetylglutamyl-phosphate  (cytosol)
   Genes: peg.6182

17. N-Acetyl-L-glutamate-5-semialdehyde:NADP+ 5-oxidoreductase, EC 1.2.1.38
   NADPH + n-acetylglutamyl-phosphate => NADP + Phosphate + 2-Acetamido-5-oxopentanoate  (cytosol)
   Genes: peg.5723

18. N2-Acetyl-L-ornithine:2-oxoglutarate aminotransferase, EC 2.6.1.11
   2-Oxoglutarate + N-Acetylornithine <=> L-Glutamate + 2-Acetamido-5-oxopentanoate  (cytosol)
   Genes: (peg.2505) or (peg.5792)

19. ATP:L-glutamate 5-phosphotransferase, EC 2.7.2.11
   ATP + L-Glutamate + H+ <=> ADP + L-Glutamyl 5-phosphate  (cytosol)
   Genes: peg.5436

20. L-Glutamate-5-semialdehyde:NADP+ 5-oxidoreductase (phosphorylationg), EC 1.2.1.41
   NADPH + L-Glutamyl 5-phosphate => NADP + Phosphate + L-Glutamate5-semialdehyde  (cytosol)
   Genes: peg.5570

21. L-Glutamate 5-semialdehyde:NAD+ oxidoreductase, EC 1.5.1.12
   H2O + NAD + L-Glutamate5-semialdehyde <=> NADH + L-Glutamate + 2 H+  (cytosol)
   Genes: peg.509

22. N2-succinyl-L-ornithine:2-oxoglutarate 5-aminotransferase, EC 2.6.1.81
   2-Oxoglutarate + N2-Succinyl-L-ornithine <=> L-Glutamate + N-Succinyl-L-glutamate 5-semialdehyde  (cytosol)
   Genes: peg.4616

23. Acetyl-CoA:L-glutamate N-acetyltransferase, EC 2.3.1.1
   Acetyl-CoA + L-Glutamate => CoA + H+ + N-Acetyl-L-glutamate  (cytosol)
   Genes: (peg.6057) or (peg.4891)

24. N-succinyl-L-glutamate amidohydrolase, EC 3.5.1.96
   H2O + N-Succinyl-L-glutamate <=> L-Glutamate + Succinate  (cytosol)
   Genes: peg.4610

25. N-succinyl-L-glutamate 5-semialdehyde:NAD+ oxidoreductase, EC 1.2.1.71
   H2O + NAD + N-Succinyl-L-glutamate 5-semialdehyde <=> NADH + 2 H+ + N-Succinyl-L-glutamate  (cytosol)
   Genes: peg.4613

26. L-glutamate 5-semialdehyde dehydratase (spontaneous)
   L-Glutamate5-semialdehyde => H2O + H+ + 1-Pyrroline-5-carboxylate  (cytosol)
   Genes: none (spontaneous)

27. Urea-1-carboxylate amidohydrolase, EC 3.5.1.54
   H2O + 3 H+ + Allophanate => 2 CO2 + 2 NH3  (cytosol)
   Genes: (peg.4650 and peg.4651) or (peg.1548 and peg.1549)

28. 4-Aminobutyraldehyde:NAD+ oxidoreductase, EC 1.2.1.3
   H2O + NADP + 4-Aminobutanal <=> NADPH + 2 H+ + GABA  (cytosol)
   Genes: (peg.5979) or (peg.5586) or (peg.3599) or (peg.6173) or (peg.2256) or (peg.4231) or (peg.3732)

29. 4-aminobutanal:NAD+ 1-oxidoreductase, EC 1.2.1.3
   H2O + NAD + 4-Aminobutanal <=> NADH + 2 H+ + GABA  (cytosol)
   Genes: (peg.5979) or (peg.5586) or (peg.3599) or (peg.6173) or (peg.2256) or (peg.4231) or (peg.3732)

30. D-Proline:oxygen oxidoreductase (deaminating), EC 1.4.3.3
   O2 + D-Proline => H2O2 + 1-Pyrroline-2-carboxylate  (cytosol)
   Genes: peg.1445

31. succinyl-CoA:L-arginine N2-succinyltransferase, EC 2.3.1.109
   L-Arginine + Succinyl-CoA => CoA + H+ + N2-Succinyl-L-arginine  (cytosol)
   Genes: (peg.2276) or (peg.3115) or (peg.4614)

32. N2-succinyl-L-arginine iminohydrolase (decarboxylating), EC 3.5.3.23
   2 H2O + 2 H+ + N2-Succinyl-L-arginine => CO2 + 2 NH3 + N2-Succinyl-L-ornithine  (cytosol)
   Genes: peg.4612

33. trans-4-Hydroxy-L-proline 2-epimerase, EC 5.1.1.8
   trans-4-Hydroxy-L-proline <=> cis-4-Hydroxy-D-proline  (cytosol)
   Genes: peg.1446

34. cis-4-Hydroxy-D-proline:oxygen oxidoreductase (deaminating), EC 1.4.3.3
   O2 + cis-4-Hydroxy-D-proline => H2O2 + 1-Pyrroline-4-hydroxy-2-carboxylate  (cytosol)
   Genes: peg.1445

35. 1-Pyrroline-4-hydroxy-2-carboxylate aminohydrolase (decyclizing), EC 3.5.4.22
   H2O + H+ + 1-Pyrroline-4-hydroxy-2-carboxylate <=> NH3 + 2,5-Dioxopentanoate  (cytosol)
   Genes: peg.1447

36. 4-Guanidinobutanamide amidohydrolase, EC 3.5.1.4
   H2O + 4-Guanidinobutanamide => NH3 + 4-Guanidinobutanoate  (cytosol)
   Genes: peg.5015

37. L-Arginine iminohydrolase, EC 3.5.3.6
   H2O + L-Arginine => NH3 + Citrulline  (cytosol)
   Genes: peg.4741

38. trans-4-Hydroxy-L-proline:NAD+ oxidoreductase, EC 1.5.1.12
   FAD + trans-4-Hydroxy-L-proline <=> FADH2 + 3-Hydroxy-L-1-pyrroline-5-carboxylate  (cytosol)
   Genes: peg.509